One subsystem of Path2Models BMID000000142586, a genome-scale metabolic model of Brucella melitensis (strain M28): 22 reactions and 15 genes.
The model assigns no subsystems; reactions are grouped by the KEGG pathway of their KEGG reaction, so a group may be only a fragment of its pathway. Arrows are two-way because the pipeline did not curate directions.

- H2O + crotonoyl-CoA(4-) <=> (S)-3-hydroxybutanoyl-CoA(4-) in the intracellular. (S)-3-Hydroxybutanoyl-CoA hydro-lyase (EC 4.2.1.-, 4.2.1.116, 4.2.1.17, 4.2.1.55), encoded by BM28_A2172 or BM28_B0761.
- H(+) + NADH(2-) + acetoacetyl-CoA(4-) <=> (S)-3-hydroxybutanoyl-CoA(4-) + NAD(+) in the intracellular. (S)-3-Hydroxybutanoyl-CoA:NAD+ oxidoreductase (EC 1.1.1.157, 1.1.1.211, 1.1.1.35), encoded by BM28_B0761 or BM28_A1957 or BM28_B0217 or BM28_B1082.
- (R)-3-hydroxybutanoyl-CoA(4-) <=> (S)-3-hydroxybutanoyl-CoA(4-) in the intracellular. (S)-3-Hydroxybutanoyl-CoA 3-epimerase (EC 5.1.2.3), encoded by BM28_B0761.
- H(+) + NADH(2-) + 3-oxohexanoyl-CoA <=> (S)-3-hydroxyhexanoyl-CoA + NAD(+) in the intracellular. (S)-hydroxyhexanoyl-CoA:NAD+ oxidoreductase (EC 1.1.1.211, 1.1.1.35), encoded by BM28_B0761.
- H2O + trans-hex-2-enoyl-CoA <=> (S)-3-hydroxyhexanoyl-CoA in the intracellular. (S)-Hydroxyhexanoyl-CoA hydro-lyase (EC 4.2.1.-, 4.2.1.17, 4.2.1.74), encoded by BM28_A2172 or BM28_B0761.
- H(+) + NADH(2-) + 3-oxooctanoyl-CoA <=> (S)-3-hydroxyoctanoyl-CoA + NAD(+) in the intracellular. (S)-hydroxyoctanoyl-CoA:NAD+ oxidoreductase (EC 1.1.1.211, 1.1.1.35), encoded by BM28_B0761.
- H2O + trans-oct-2-enoyl-CoA <=> (S)-3-hydroxyoctanoyl-CoA in the intracellular. (S)-Hydroxyoctanoyl-CoA hydro-lyase (EC 4.2.1.17, 4.2.1.74), encoded by BM28_A2172 or BM28_B0761.
- H(+) + NADH(2-) + 3-oxodecanoyl-CoA <=> (S)-3-hydroxydecanoyl-CoA + NAD(+) in the intracellular. (S)-hydroxydecanoyl-CoA:NAD+ oxidoreductase (EC 1.1.1.211, 1.1.1.35), encoded by BM28_B0761.
- H2O + trans-dec-2-enoyl-CoA <=> (S)-3-hydroxydecanoyl-CoA in the intracellular. (S)-Hydroxydecanoyl-CoA hydro-lyase (EC 4.2.1.17, 4.2.1.74), encoded by BM28_A2172 or BM28_B0761.
- H(+) + NADH(2-) + 3-oxolauroyl-CoA <=> (S)-3-hydroxylauroyl-CoA + NAD(+) in the intracellular. (S)-3-hydroxydodecanoyl-CoA:NAD+ oxidoreductase (EC 1.1.1.211, 1.1.1.35), encoded by BM28_B0761.
- H2O + trans-dodec-2-enoyl-CoA(4-) <=> (S)-3-hydroxylauroyl-CoA in the intracellular. (S)-3-Hydroxydodecanoyl-CoA hydro-lyase (EC 4.2.1.17, 4.2.1.74), encoded by BM28_A2172 or BM28_B0761.
- H(+) + NADH(2-) + aldehyde <=> NAD(+) + a primary alcohol in the intracellular. primary_alcohol:NAD+ oxidoreductase (EC 1.1.1.1, 1.1.1.71), encoded by BM28_A0140 or BM28_A0213 or BM28_A1071.
- H(+) + NADH(2-) + 3-oxotetradecanoyl-CoA <=> (S)-3-hydroxytetradecanoyl-CoA + NAD(+) in the intracellular. (S)-3-Hydroxytetradecanoyl-CoA:NAD+ oxidoreductase (EC 1.1.1.211, 1.1.1.35), encoded by BM28_B0761.
- H2O + trans-tetradec-2-enoyl-CoA <=> (S)-3-hydroxytetradecanoyl-CoA in the intracellular. (S)-3-Hydroxytetradecanoyl-CoA hydro-lyase (EC 4.2.1.17, 4.2.1.74), encoded by BM28_A2172 or BM28_B0761.
- H2O + aldehyde + NAD(+) <=> 2 H(+) + NADH(2-) + fatty acid anion in the intracellular. Aldehyde:NAD+ oxidoreductase (EC 1.2.1.3, 1.2.1.5), encoded by BM28_A0219 or BM28_B0873.
- H(+) + NADH(2-) + 3-oxopalmitoyl-CoA(4-) <=> NAD(+) + (S)-3-hydroxypalmitoyl-CoA in the intracellular. (S)-3-Hydroxyhexadecanoyl-CoA:NAD+ oxidoreductase (EC 1.1.1.211, 1.1.1.35), encoded by BM28_B0761.
- H2O + (E)-hexadec-2-enoyl-CoA <=> (S)-3-hydroxypalmitoyl-CoA in the intracellular. (S)-3-Hydroxyhexadecanoyl-CoA hydro-lyase (EC 4.2.1.17, 4.2.1.74), encoded by BM28_A2172 or BM28_B0761.
- trans,cis-Lauro-2,6-dienoyl-CoA <=> cis,cis-3,6-Dodecadienoyl-CoA in the intracellular. cis,cis-3,6-Dodecadienoyl-CoA delta3-cis-delta2-trans-isomerase (EC 5.3.3.8), encoded by BM28_B0761.
- CoA + 3-oxohexanoyl-CoA <=> acetyl-CoA(4-) + butanoyl-CoA in the intracellular. butanoyl-CoA:acetyl-CoA C-butanoyltransferase (EC 2.3.1.155, 2.3.1.16, 2.3.1.9), encoded by BM28_A1767 or BM28_B0425 or BM28_B0762.
- CoA + acetoacetyl-CoA(4-) <=> 2 acetyl-CoA(4-) in the intracellular. Acetyl-CoA:acetyl-CoA C-acetyltransferase (EC 2.3.1.16, 2.3.1.9), encoded by BM28_A1767 or BM28_B0425 or BM28_B0762.
- H(+) + CO(2) + crotonoyl-CoA(4-) + FADH2 <=> 2 H(+) + glutaryl-CoA(5-) + FAD in the intracellular. Glutaryl-CoA:(acceptor) 2,3-oxidoreductase (decarboxylating) (EC 1.3.8.6, 1.3.99.7), encoded by BM28_A1096.
- diphosphate(3-) + AMP + palmitoyl-CoA <=> palmitate + CoA + ATP in the intracellular. Palmitate:CoA ligase (AMP-forming) (EC 6.2.1.12, 6.2.1.3), encoded by BM28_A0320.

Subsystem: Fatty acid degradation